One subsystem of filtered-Reactions.tbl (DriesClose/Validation-PaRMMoSaHN), a genome-scale metabolic model of an organism or community that the file does not name: 13 reactions and 3 genes.

1. (3R)-3-Hydroxybutanoyl-[acyl-carrier-protein] hydro-lyase, EC 4.2.1.59, 4.2.1.58, 4.2.1.60, 4.2.1.61
   (R)-3-Hydroxybutanoyl-[acyl-carrier protein] => H2O + But-2-enoyl-[acyl-carrier protein]  (cytosol)
   Genes: MAHDIM_03190 or MAHDIM_04635

2. 3-hydroxyacyl-[acyl-carrier-protein] dehydratase (n-C4:0), EC 4.2.1.59, 4.2.1.58, 4.2.1.60, 4.2.1.61
   (R)-3-Hydroxyacyl-[acyl-carrier protein] <=> H2O + But-2-enoyl-[acyl-carrier protein]  (cytosol)
   Genes: MAHDIM_03190 or MAHDIM_04635

3. (3R)-3-Hydroxybutanoyl-[acyl-carrier-protein] hydro-lyase, EC 4.2.1.59, 4.2.1.58, 4.2.1.60, 4.2.1.61
   D-3-Hydroxyhexanoyl-[acp] <=> H2O + (2E)-Hexenoyl-[acp]  (cytosol)
   Genes: MAHDIM_03190 or MAHDIM_04390 or MAHDIM_04635

4. (3R)-3-Hydroxypalmitoyl-[acyl-carrier-protein] hydro-lyase, EC 4.2.1.59, 4.2.1.58, 4.2.1.60, 4.2.1.61
   R-3-hydroxypalmitoyl-acyl-carrierprotein- <=> H2O + (2E)-Hexadecenoyl-[acp]  (cytosol)
   Genes: MAHDIM_03190 or MAHDIM_04390 or MAHDIM_04635

5. (3R)-3-Hydroxybutanoyl-[acyl-carrier-protein] hydro-lyase, EC 4.2.1.59, 4.2.1.58, 4.2.1.60, 4.2.1.61
   (R)-3-Hydroxydecanoyl-[acyl-carrier protein] <=> H2O + (2E)-Decenoyl-[acp]  (cytosol)
   Genes: MAHDIM_03190 or MAHDIM_04390 or MAHDIM_04635

6. (3R)-3-Hydroxybutanoyl-[acyl-carrier-protein] hydro-lyase, EC 4.2.1.59, 4.2.1.58, 4.2.1.60, 4.2.1.61
   (R)-3-Hydroxyoctanoyl-[acyl-carrier protein] => H2O + (2E)-Octenoyl-[acp]  (cytosol)
   Genes: MAHDIM_03190 or MAHDIM_04390 or MAHDIM_04635

7. (3R)-3-Hydroxypalmitoyl-[acyl-carrier-protein] hydro-lyase, EC 4.2.1.59, 4.2.1.58, 4.2.1.60, 4.2.1.61
   HMA <=> H2O + (2E)-Tetradecenoyl-[acp]  (cytosol)
   Genes: MAHDIM_03190 or MAHDIM_04390 or MAHDIM_04635

8. (3R)-3-Hydroxypalmitoyl-[acyl-carrier protein] hydro-lyase, EC 4.2.1.59, 4.2.1.58, 4.2.1.60, 4.2.1.61
   R-3-hydroxypalmitoyl-acyl-carrierprotein- <=> H2O + 2-Hexadecenoyl-[acyl-carrier protein]  (cytosol)
   Genes: MAHDIM_03190 or MAHDIM_04635

9. 3-hydroxyacyl-[acyl-carrier-protein] dehydratase (n-C12:1), EC 4.2.1.59, 4.2.1.58, 4.2.1.60, 4.2.1.61
   (R)-3-hydroxy-cis-dodec-5-enoyl-[acyl-carrier protein] => H2O + trans-3-cis-5-dodecenoyl-[acyl-carrier protein]  (cytosol)
   Genes: MAHDIM_03190 or MAHDIM_04635

10. 3-hydroxyacyl-[acyl-carrier-protein] dehydratase (n-C14:1), EC 4.2.1.59, 4.2.1.58, 4.2.1.60, 4.2.1.61
   (R)-3-hydroxy-cis-myristol-7-eoyl-[acyl-carrier protein] => H2O + trans-3-cis-7-myristoleoyl-[acyl-carrier protein]  (cytosol)
   Genes: MAHDIM_03190 or MAHDIM_04635

11. 3-hydroxyacyl-[acyl-carrier-protein] dehydratase (n-C16:1), EC 4.2.1.59, 4.2.1.58, 4.2.1.60, 4.2.1.61
   (R)-3-hydroxy-cis-palm-9-eoyl-[acyl-carrier protein] => H2O + trans-3-cis-9-palmitoleoyl-[acyl-carrier protein]  (cytosol)
   Genes: MAHDIM_03190 or MAHDIM_04635

12. 3-hydroxyacyl-[acyl-carrier-protein] dehydratase (n-C18:0), EC 4.2.1.59, 4.2.1.58, 4.2.1.60, 4.2.1.61
   R-3-Hydroxyoctadecanoyl-acyl-carrierprotein- => H2O + trans-octadec-2-enoyl-[acyl-carrier protein]  (cytosol)
   Genes: MAHDIM_03190 or MAHDIM_04635

13. 3-hydroxyacyl-[acyl-carrier-protein] dehydratase (n-C18:1), EC 4.2.1.59, 4.2.1.58, 4.2.1.60, 4.2.1.61
   (R)-3-hydroxy-cis-vacc-11-enoyl-[acyl-carrier protein] => H2O + trans-3-cis-11-vacceoyl-[acyl-carrier protein]  (cytosol)
   Genes: MAHDIM_03190 or MAHDIM_04635

Subsystem: PWY-8427